Kluyvera_ascorbata_ATCC_33433 (opencobra/cobratoolbox): Butanoate metabolism
Organism: Kluyvera ascorbata ATCC 33433
3 reactions and 5 genes.

1. (S)-3-Hydroxybutanoyl-coa[c] 3-epimerase (3HBCOAE)
   (S)-3-hydroxybutanoyl-CoA(4-) <-> (R)-3-hydroxybutanoyl-CoA(4-)  (cytosol)
   Genes: (g.241367.CDS.2413 or g.241367.CDS.2383) or (g.241367.CDS.2413 or g.241367.CDS.2383)

2. acyl-CoA dehydrogenase (butanoyl-CoA) (ACOAD1), EC 1.3.1.44, 1.3.1.9, 1.3.99.2
   H+ + NADH + crotonoyl-CoA(4-) <-> NAD+ + Butanoyl-CoA  (cytosol)
   Genes: g.241367.CDS.2998

3. succinate-semialdehyde dehydrogenase (NAD), reversible (SSALxr)
   H2O + NAD+ + Succinic semialdehyde <-> 2 H+ + NADH + Succinate  (cytosol)
   Genes: g.241367.CDS.2839 or g.241367.CDS.1431

Genes: g.241367.CDS.2413, g.241367.CDS.2383, g.241367.CDS.2998, g.241367.CDS.2839, g.241367.CDS.1431